A KEGG organism pathway
Organism: Candidatus Filomicrobium marinum W (Prokaryotes > Bacteria > Alphaproteobacteria > Filomicrobium)
The steps and any description are KEGG's general ones. This genome's genes are matched to them by orthology.

## Genes
  ddlB (BN1229_v1_3989): D-alanine:D-alanine ligase [K01921; EC 6.3.2.4]
  BN1229_v1_4066: conserved protein of unknown function [K01921; EC 6.3.2.4]
  alr (BN1229_v1_2761): Alanine racemase [K01775; EC 5.1.1.1]
  BN1229_v1_3982: UDP-N-acetylmuramoyl-tripeptide--D-alanyl-D-alanine ligase [K01929; EC 6.3.2.10]
  mraY (BN1229_v1_3983): phospho-N-acetylmuramoyl-pentapeptide transferase [K01000; EC 2.7.8.13]
  murG (BN1229_v1_3986): UDP-N-acetylglucosamine--N-acetylmuramyl-(pentapeptide) pyrophosphoryl-undecaprenol N-acetylglucosamine transferase [K02563; EC 2.4.1.227]

The pathway described above: Vancomycin resistance - Candidatus Filomicrobium marinum W
KEGG pathway fil01502
Class: Human Diseases > Drug resistance: antimicrobial
